One subsystem of KBase model GCF_000009365.1, a genome-scale metabolic model of Alcanivorax borkumensis SK2: 35 reactions and 34 genes.
The model file names no subsystems; reactions are grouped by the subsystem or pathway that their identifiers have in BiGG, VMH, KEGG or MetaCyc, so a group may be only a fragment of its pathway.

1. ATP:CMP phosphotransferase, EC 2.7.4.14, 2.7.4.25
   ATP + CMP + H+ ⇌ ADP + CDP  (cytosol)
   Genes: ABO_RS09015

2. 2'-Deoxycytidine diphosphate:oxidized-thioredoxin 2'-oxidoreductase, EC 1.17.4.1
   CDP + trdrd → H2O + dCDP + trdox  (cytosol)
   Genes: ABO_RS03670 or ABO_RS03675

3. ATP:dCDP phosphotransferase, EC 2.7.4.6
   ATP + dCDP ⇌ ADP + dCTP  (cytosol)
   Genes: ABO_RS09595

4. dCTP aminohydrolase, EC 3.5.4.13
   H2O + H+ + dCTP → NH3 + dUTP  (cytosol)
   Genes: ABO_RS08180

5. ATP:dUDP phosphotransferase, EC 2.7.4.6
   ATP + dUDP ⇌ ADP + dUTP  (cytosol)
   Genes: ABO_RS09595

6. dUTP nucleotidohydrolase, EC 3.6.1.19, 3.6.1.23
   H2O + dUTP → PPi + 2 H+ + dUMP  (cytosol)
   Genes: ABO_RS01065

7. 2'-Deoxyuridine 5'-monophosphate phosphohydrolase, EC 3.1.3.5
   H2O + dUMP → Phosphate + Deoxyuridine  (cytosol)
   Genes: ABO_RS07450

8. 5,10-Methylenetetrahydrofolate:dUMP C-methyltransferase, EC 2.1.1.45
   5-10-Methylenetetrahydrofolate + dUMP → dTMP + Dihydrofolate  (cytosol)
   Genes: ABO_RS12015

9. Thymidylate 5'-phosphohydrolase, EC 3.1.3.35, 3.1.3.5
   H2O + dTMP → Phosphate + Thymidine  (cytosol)
   Genes: ABO_RS07450

10. thymidine:phosphate deoxy-alpha-D-ribosyltransferase, EC 2.4.2.2, 2.4.2.4
   Phosphate + Thymidine ⇌ Thymine + deoxyribose-1-phosphate  (cytosol)
   Genes: ABO_RS03195

11. ATP:dTMP phosphotransferase, EC 2.7.4.12, 2.7.4.13, 2.7.4.9
   ATP + H+ + dTMP ⇌ ADP + dTDP  (cytosol)
   Genes: ABO_RS05550

12. ATP:dTDP phosphotransferase, EC 2.7.4.6
   ATP + dTDP ⇌ ADP + TTP  (cytosol)
   Genes: ABO_RS09595

13. ATP:dCMP phosphotransferase, EC 2.7.4.14, 2.7.4.25
   ATP + H+ + dCMP ⇌ ADP + dCDP  (cytosol)
   Genes: ABO_RS09015

14. NADPH:oxidized-thioredoxin oxidoreductase, EC 1.6.4.5, 1.8.1.9
   NADPH + H+ + trdox ⇌ NADP + trdrd  (cytosol)
   Genes: ABO_RS09495 and ABO_RS07175 and ABO_RS06660

15. 2'-Deoxyuridine 5'-diphosphate:oxidized-thioredoxin 2'-oxidoreductase, EC 1.17.4.1
   UDP + trdrd → H2O + dUDP + trdox  (cytosol)
   Genes: ABO_RS03670 or ABO_RS03675

16. ATP:CDP phosphotransferase, EC 2.7.4.6
   ATP + CDP ⇌ ADP + CTP  (cytosol)
   Genes: ABO_RS09595

17. UTP:ammonia ligase(ADP-forming), EC 6.3.4.2
   ATP + NH3 + UTP ⇌ ADP + Phosphate + CTP + 2 H+  (cytosol)
   Genes: ABO_RS06005

18. CTP aminohydrolase, EC 3.5.4.13
   H2O + CTP + H+ → NH3 + UTP  (cytosol)
   Genes: ABO_RS08180

19. UTP:L-glutamine amido-ligase (ADP-forming), EC 6.3.4.2
   H2O + ATP + L-Glutamine + UTP → ADP + Phosphate + L-Glutamate + CTP + 2 H+  (cytosol)
   Genes: ABO_RS06005

20. ATP:UDP phosphotransferase, EC 2.7.4.6
   ATP + UDP ⇌ ADP + UTP  (cytosol)
   Genes: ABO_RS09595

21. 2'-Deoxycytidine 5'-monophosphate phosphohydrolase, EC 3.1.3.-, 3.1.3.5
   H2O + dCMP → Phosphate + Deoxycytidine  (cytosol)
   Genes: ABO_RS07450

22. Orotidine-5'-phosphate:diphosphate phospho-alpha-D-ribosyl-transferase, EC 2.4.2.10
   PRPP + Orotate → PPi + H+ + Orotidylic acid  (cytosol)
   Genes: ABO_RS01040

23. orotidine-5'-phosphate carboxy-lyase (UMP-forming), EC 4.1.1.23
   H+ + Orotidylic acid → CO2 + UMP  (cytosol)
   Genes: ABO_RS08990

24. Uridine 5'-monophosphate phosphohydrolase, EC 3.1.3.5
   H2O + UMP → Phosphate + Uridine  (cytosol)
   Genes: ABO_RS07450

25. ATP:UMP phosphotransferase, EC 2.7.4.14, 2.7.4.22, 2.7.4.4
   ATP + H+ + UMP → ADP + UDP  (cytosol)

26. (S)-Dihydroorotate amidohydrolase, EC 3.5.2.3
   H2O + S-Dihydroorotate ⇌ H+ + N-Carbamoyl-L-aspartate  (cytosol)
   Genes: ABO_RS09250 and ABO_RS08710 and ABO_RS00175

27. 2',3'-Cyclic CMP 3'-nucleotidohydrolase, EC 3.1.4.16
   H2O + 2',3'-Cyclic CMP → H+ + 3'-CMP  (cytosol)
   Genes: ABO_RS13805

28. Cytidine-5'-monophosphate phosphohydrolase, EC 3.1.3.5, 3.1.3.91
   H2O + CMP → Phosphate + Cytidine  (cytosol)
   Genes: ABO_RS07450

29. ITP:cytidine 5'-phosphotransferase, EC 2.7.1.48
   ITP + Cytidine ⇌ CMP + H+ + IDP  (cytosol)
   Genes: ABO_RS09015

30. 2',3'-Cyclic UMP 3'-nucleotidohydrolase, EC 3.1.4.16
   H2O + 2',3'-Cyclic UMP → H+ + 3'-UMP  (cytosol)
   Genes: ABO_RS13805

31. uracil hydro-lyase (adding D-ribose 5-phosphate;pseudouridine-5'-phosphate-forming), EC 3.2.-.-, 4.2.1.70
   Uracil + ribose-5-phosphate → H2O + Pseudouridine 5'-phosphate  (cytosol)
   Genes: (ABO_RS01690 and ABO_RS07580) or (ABO_RS06160 and ABO_RS05485 and ABO_RS12960 and ABO_RS05675 and ABO_RS07190 and ABO_RS02465)

32. UMP:diphosphate phospho-alpha-D-ribosyltransferase, EC 2.4.2.9
   Uracil + PRPP → PPi + H+ + UMP  (cytosol)
   Genes: ABO_RS00185 and ABO_RS10250

33. P1,P4-bis(5'-uridyl)-tetraphosphate uridylohydrolase, EC 3.6.1.17
   H2O + UppppU → UTP + H+ + UMP  (cytosol)
   Genes: ABO_RS09105

34. hydrogen-carbonate:L-glutamine amido-ligase (ADP-forming, carbamate-phosphorylating), EC 6.3.5.5
   H2O + 2 ATP + L-Glutamine + H2CO3 → 2 ADP + Phosphate + L-Glutamate + 2 H+ + Carbamoylphosphate  (cytosol)
   Genes: ABO_RS01615 and ABO_RS01610

35. Carbamoyl-phosphate:L-aspartate carbamoyltransferase, EC 2.1.3.2
   L-Aspartate + Carbamoylphosphate → Phosphate + H+ + N-Carbamoyl-L-aspartate  (cytosol)
   Genes: ABO_RS00180

Genes: ABO_RS09015, ABO_RS09595, ABO_RS07450, ABO_RS08990, ABO_RS01040, ABO_RS09250, ABO_RS08710, ABO_RS00175, ABO_RS13805, ABO_RS03195, ABO_RS01690, ABO_RS07580, ABO_RS06160, ABO_RS05485, ABO_RS12960, ABO_RS05675, ABO_RS07190, ABO_RS02465, ABO_RS00185, ABO_RS10250, ABO_RS06005, ABO_RS00180, ABO_RS09105, ABO_RS08180, ABO_RS01615, ABO_RS01610, ABO_RS03670, ABO_RS03675, ABO_RS01065, ABO_RS05550, ABO_RS09495, ABO_RS07175, ABO_RS06660, ABO_RS12015

Subsystem: Pyrimidine metabolism